L-valine biosynthesis in Phenylobacterium zucineum
Subsystem of Phenylobacterium-zucineum (paromita98/RECONSTRUCTION-OF-GENOME-SCALE-METABOLIC-MODEL), a genome-scale metabolic model of Phenylobacterium zucineum. It holds 21 reactions and 8 genes.

1. L-Leucine:2-oxoglutarate aminotransferase, EC 2.6.1.42
   2-Oxoglutarate + L-Leucine <-> L-Glutamate + 4MOP  (cytosol)
   Genes: NC_011144_1_2259604_2258531 or NC_011144_1_2675833_2674814

2. L-Valine:2-oxoglutarate aminotransferase, EC 2.6.1.42
   2-Oxoglutarate + L-Valine <-> L-Glutamate + 3-Methyl-2-oxobutanoate  (cytosol)
   Genes: NC_011144_1_2259604_2258531 or NC_011144_1_2675833_2674814

3. L-Isoleucine:2-oxoglutarate aminotransferase, EC 2.6.1.42
   2-Oxoglutarate + L-Isoleucine <-> L-Glutamate + 3MOP  (cytosol)
   Genes: NC_011144_1_2259604_2258531 or NC_011144_1_2675833_2674814

4. (R)-2,3-Dihydroxy-3-methylbutanoate:NADP+ oxidoreductase (isomerizing), EC 1.1.1.86, 1.1.1.89
   NADP + (2R)-2,3-dihydroxy-3-methylbutanoate <-> H+ + NADPH + (2S)-2-hydroxy-2-methyl-3-oxobutanoate  (cytosol)
   Genes: NC_011144_1_856887_857903

5. (S)-2-Acetolactate pyruvate-lyase (carboxylating), EC 2.2.1.6, 4.1.3.18
   TPP + (2S)-2-hydroxy-2-methyl-3-oxobutanoate <-> Pyruvate + 2-Hydroxyethyl-ThPP  (cytosol)
   Genes: NC_011144_1_967268_965556

6. pyruvate:pyruvate acetaldehydetransferase (decarboxylating), EC 2.2.1.6, 4.1.3.18
   2 Pyruvate + H+ -> CO2 + ALCTT  (cytosol)
   Genes: NC_011144_1_967268_965556

7. 2-Acetolactate pyruvate-lyase (carboxylating), EC 2.2.1.6, 4.1.3.18
   ALCTT + TPP <-> Pyruvate + 2-Hydroxyethyl-ThPP  (cytosol)
   Genes: NC_011144_1_967268_965556

8. pyruvate:thiamin diphosphate acetaldehydetransferase (decarboxylating), EC 2.2.1.6, 4.1.3.18
   Pyruvate + H+ + TPP -> CO2 + 2-Hydroxyethyl-ThPP  (cytosol)
   Genes: NC_011144_1_967268_965556

9. (S)-2-Aceto-2-hydroxybutanoate pyruvate-lyase (carboxylating), EC 2.2.1.6, 4.1.3.18
   2-Hydroxyethyl-ThPP + 2-Oxobutyrate <-> TPP + 2-Aceto-2-hydroxybutanoate  (cytosol)
   Genes: NC_011144_1_967268_965556

10. (S)-2-Aceto-2-hydroxybutanoate:NADP+ oxidoreductase (isomerizing), EC 1.1.1.86, 1.1.1.89
   2-Aceto-2-hydroxybutanoate <-> (R)-3-Hydroxy-3-methyl-2-oxopentanoate  (cytosol)
   Genes: NC_011144_1_856887_857903

11. (R)-2,3-Dihydroxy-3-methylpentanoate:NADP+ oxidoreductase (isomerizing), EC 1.1.1.86, 1.1.1.89
   NADP + 2,3-Dihydroxy-3-methylvalerate <-> H+ + NADPH + (R)-3-Hydroxy-3-methyl-2-oxopentanoate  (cytosol)
   Genes: NC_011144_1_856887_857903

12. ketol-acid reductoisomerase (2-Acetolactate), EC 1.1.1.86, 1.1.1.89
   H+ + NADPH + 2-Aceto-2-hydroxybutanoate <-> NADP + 2,3-Dihydroxy-3-methylvalerate  (cytosol)
   Genes: NC_011144_1_856887_857903

13. (R)-2,3-Dihydroxy-3-methylpentanoate hydro-lyase, EC 4.2.1.9
   2,3-Dihydroxy-3-methylvalerate -> H2O + 3MOP  (cytosol)
   Genes: NC_011144_1_2209947_2208301 or NC_011144_1_2320836_2319124 or NC_011144_1_2824510_2822720 or NC_011144_1_3686846_3685047

14. dihydroxy-acid dehydratase (2,3-dihydroxy-3-methylpentanoate), EC 4.2.1.9
   2,3-Dihydroxy-3-methylvalerate -> H2O + (R)-2-Oxo-3-methylpentanoate  (cytosol)
   Genes: NC_011144_1_2209947_2208301 or NC_011144_1_2320836_2319124 or NC_011144_1_2824510_2822720 or NC_011144_1_3686846_3685047

15. pyruvate:2-oxobutanoate acetaldehydetransferase (decarboxylating), EC 2.2.1.6, 4.1.3.18
   Pyruvate + H+ + 2-Oxobutyrate -> CO2 + 2-Aceto-2-hydroxybutanoate  (cytosol)
   Genes: NC_011144_1_967268_965556

16. pyruvate:pyruvate acetaldehydetransferase (decarboxylating), EC 2.2.1.6, 4.1.3.18
   2 Pyruvate + H+ -> CO2 + (2S)-2-hydroxy-2-methyl-3-oxobutanoate  (cytosol)
   Genes: NC_011144_1_967268_965556

17. (S)-2-Acetolactate methylmutase, EC 1.1.1.86, 1.1.1.89
   (2S)-2-hydroxy-2-methyl-3-oxobutanoate <-> 2-Oxo-3-hydroxyisovalerate  (cytosol)
   Genes: NC_011144_1_856887_857903

18. (R)-2,3-Dihydroxy-3-methylbutanoate:NADP+ oxidoreductase (isomerizing), EC 1.1.1.86, 1.1.1.89
   NADP + 2,3-Dihydroxy-isovalerate <-> H+ + NADPH + 2-Oxo-3-hydroxyisovalerate  (cytosol)
   Genes: NC_011144_1_856887_857903

19. 2,3-Dihydroxy-3-methylbutanoate:NADP+ oxidoreductase (isomerizing), EC 1.1.1.86, 1.1.1.89
   ALCTT + H+ + NADPH -> NADP + 2,3-Dihydroxy-isovalerate  (cytosol)
   Genes: NC_011144_1_856887_857903

20. 2,3-Dihydroxy-3-methylbutanoate hydro-lyase, EC 4.2.1.9
   2,3-Dihydroxy-isovalerate -> H2O + 3-Methyl-2-oxobutanoate  (cytosol)
   Genes: NC_011144_1_2209947_2208301 or NC_011144_1_2320836_2319124 or NC_011144_1_2824510_2822720 or NC_011144_1_3686846_3685047

21. (R)-2,3-Dihydroxy-3-methylbutanoate hydro-lyase, EC 4.2.1.9
   (2R)-2,3-dihydroxy-3-methylbutanoate -> H2O + 3-Methyl-2-oxobutanoate  (cytosol)
   Genes: NC_011144_1_2209947_2208301 or NC_011144_1_2320836_2319124 or NC_011144_1_2824510_2822720 or NC_011144_1_3686846_3685047